ecHuman-integrated (HanhanXioyoge/ECOMAP): Reactions with no subsystem (part 24 of 108)
Organism: Homo sapiens
26638 reactions and 2328 genes.

5560. 1,2-diacyl-sn-glycerol 3-phosphate phosphohydrolase, EC 3.1.3.4
   H2O + phosphatidate-LD-PS pool => 1,2-diacylglycerol-LD-PS pool + Pi  (cytosol)
   Genes: PLPPR3

5561. 1,2-diacyl-sn-glycerol 3-phosphate phosphohydrolase, EC 3.1.3.4
   H2O + phosphatidate-LD-PS pool => 1,2-diacylglycerol-LD-PS pool + Pi  (cytosol)
   Genes: LPIN3

5562. 1,2-diacyl-sn-glycerol 3-phosphate phosphohydrolase, EC 3.1.3.4
   H2O + phosphatidate-LD-PS pool => 1,2-diacylglycerol-LD-PS pool + Pi  (cytosol)
   Genes: LPIN1

5563. 1,2-diacyl-sn-glycerol 3-phosphate phosphohydrolase, EC 3.1.3.4
   H2O + phosphatidate-LD-PS pool => 1,2-diacylglycerol-LD-PS pool + Pi  (cytosol)
   Genes: PLPP2

5564. 1,2-diacyl-sn-glycerol 3-phosphate phosphohydrolase, EC 3.1.3.4
   H2O + phosphatidate-LD-PS pool => 1,2-diacylglycerol-LD-PS pool + Pi  (cytosol)
   Genes: PLPP5

5565. acyl-CoA:1-acyl-sn-glycerol-3-phosphate 2-O-acyltransferase, EC 2.3.1.51
   1-acylglycerol-3P pool + acyl-CoA pool => CoA + phosphatidate-LD-PS pool  (cytosol)
   Genes: MBOAT2

5566. acyl-CoA:1-acyl-sn-glycerol-3-phosphate 2-O-acyltransferase, EC 2.3.1.51
   1-acylglycerol-3P pool + acyl-CoA pool => CoA + phosphatidate-LD-PS pool  (cytosol)
   Genes: AGPAT5

5567. acyl-CoA:1-acyl-sn-glycerol-3-phosphate 2-O-acyltransferase, EC 2.3.1.51
   1-acylglycerol-3P pool + acyl-CoA pool => CoA + phosphatidate-LD-PS pool  (cytosol)
   Genes: AGPAT3

5568. acyl-CoA:1-acyl-sn-glycerol-3-phosphate 2-O-acyltransferase, EC 2.3.1.51
   1-acylglycerol-3P pool + acyl-CoA pool => CoA + phosphatidate-LD-PS pool  (cytosol)
   Genes: AGPAT2

5569. acyl-CoA:1-acyl-sn-glycerol-3-phosphate 2-O-acyltransferase, EC 2.3.1.51
   1-acylglycerol-3P pool + acyl-CoA pool => CoA + phosphatidate-LD-PS pool  (cytosol)
   Genes: MBOAT1

5570. acyl-CoA:1-acyl-sn-glycerol-3-phosphate 2-O-acyltransferase, EC 2.3.1.51
   1-acylglycerol-3P pool + acyl-CoA pool => CoA + phosphatidate-LD-PS pool  (cytosol)
   Genes: LCLAT1

5571. acyl-CoA:1-acyl-sn-glycerol-3-phosphate 2-O-acyltransferase, EC 2.3.1.51
   1-acylglycerol-3P pool + acyl-CoA pool => CoA + phosphatidate-LD-PS pool  (cytosol)
   Genes: AGPAT1

5572. acyl-CoA:1-acyl-sn-glycerol-3-phosphate 2-O-acyltransferase, EC 2.3.1.51
   1-acylglycerol-3P pool + acyl-CoA pool => CoA + phosphatidate-LD-PI pool  (cytosol)
   Genes: ABHD5

5573. Phosphatidate Cytidylyltransferase, EC 2.7.7.41
   CTP + H+ + phosphatidate-LD-PI pool => CDP-diacylglycerol-LD-PI pool + PPi  (cytosol)
   Genes: CDS1

5574. 1,2-diacyl-sn-glycerol 3-phosphate phosphohydrolase, EC 3.1.3.4
   H2O + phosphatidate-LD-PI pool => 1,2-diacylglycerol-LD-PI pool + Pi  (cytosol)
   Genes: PLPP1

5575. 1,2-diacyl-sn-glycerol acylhydrolase, EC 3.1.1.3
   1,2-diacylglycerol-LD-PI pool + H2O => 1-acylglycerol-LD-PI pool + H+ + fatty acid pool  (cytosol)
   Genes: PNLIP

5576. 1-acylglycerol acylhydrolase, EC 3.1.1.23
   1-acylglycerol-LD-PI pool + H2O => glycerol + H+ + fatty acid pool  (cytosol)
   Genes: MGLL

5577. 1-acylglycerol acylhydrolase, EC 3.1.1.23
   1-acylglycerol-LD-PI pool + H2O => glycerol + H+ + fatty acid pool  (cytosol)
   Genes: ABHD12

5578. 1-acylglycerol acylhydrolase, EC 3.1.1.23
   1-acylglycerol-LD-PI pool + H2O => glycerol + H+ + fatty acid pool  (cytosol)
   Genes: ABHD6

5579. 1,2-diacyl-sn-glycerol acylhydrolase, EC 3.1.1.3
   1,2-diacylglycerol-LD-PI pool + H2O => 1-acylglycerol-LD-PI pool + H+ + fatty acid pool  (cytosol)
   Genes: PNPLA2

5580. 1,2-diacyl-sn-glycerol acylhydrolase, EC 3.1.1.3
   1,2-diacylglycerol-LD-PI pool + H2O => 1-acylglycerol-LD-PI pool + H+ + fatty acid pool  (cytosol)
   Genes: LIPF

5581. 1,2-diacyl-sn-glycerol acylhydrolase, EC 3.1.1.3
   1,2-diacylglycerol-LD-PI pool + H2O => 1-acylglycerol-LD-PI pool + H+ + fatty acid pool  (cytosol)
   Genes: PNLIPRP1

5582. 1,2-diacyl-sn-glycerol acylhydrolase, EC 3.1.1.3
   1,2-diacylglycerol-LD-PI pool + H2O => 1-acylglycerol-LD-PI pool + H+ + fatty acid pool  (cytosol)
   Genes: PNLIPRP3

5583. 1,2-diacyl-sn-glycerol acylhydrolase, EC 3.1.1.3
   1,2-diacylglycerol-LD-PI pool + H2O => 1-acylglycerol-LD-PI pool + H+ + fatty acid pool  (cytosol)
   Genes: PNLIPRP2

5584. 1,2-diacyl-sn-glycerol acylhydrolase, EC 3.1.1.3
   1,2-diacylglycerol-LD-PI pool + H2O => 1-acylglycerol-LD-PI pool + H+ + fatty acid pool  (cytosol)
   Genes: LIPE

5585. 1,2-diacyl-sn-glycerol acylhydrolase, EC 3.1.1.3
   1,2-diacylglycerol-LD-PI pool + H2O => 1-acylglycerol-LD-PI pool + H+ + fatty acid pool  (cytosol)
   Genes: PNPLA3

5586. 1,2-diacyl-sn-glycerol acylhydrolase, EC 3.1.1.3
   1,2-diacylglycerol-LD-PI pool + H2O => 1-acylglycerol-LD-PI pool + H+ + fatty acid pool  (cytosol)
   Genes: LIPG

5587. 1,2-diacyl-sn-glycerol acylhydrolase, EC 3.1.1.3
   1,2-diacylglycerol-LD-PI pool + H2O => 1-acylglycerol-LD-PI pool + H+ + fatty acid pool  (cytosol)
   Genes: AADAC

5588. 1,2-diacyl-sn-glycerol acylhydrolase, EC 3.1.1.3
   1,2-diacylglycerol-LD-PI pool + H2O => 1-acylglycerol-LD-PI pool + H+ + fatty acid pool  (cytosol)
   Genes: DAGLA

5589. 1,2-diacyl-sn-glycerol acylhydrolase, EC 3.1.1.3
   1,2-diacylglycerol-LD-PI pool + H2O => 1-acylglycerol-LD-PI pool + H+ + fatty acid pool  (cytosol)
   Genes: DAGLB

5590. 1,2-diacyl-sn-glycerol acylhydrolase, EC 3.1.1.3
   1,2-diacylglycerol-LD-PI pool + H2O => 1-acylglycerol-LD-PI pool + H+ + fatty acid pool  (cytosol)
   Genes: LIPC

5591. 1,2-diacyl-sn-glycerol acylhydrolase, EC 3.1.1.3
   1,2-diacylglycerol-LD-PI pool + H2O => 1-acylglycerol-LD-PI pool + H+ + fatty acid pool  (cytosol)
   Genes: CEL

5592. 1,2-diacyl-sn-glycerol 3-phosphate phosphohydrolase, EC 3.1.3.4
   H2O + phosphatidate-LD-PI pool => 1,2-diacylglycerol-LD-PI pool + Pi  (cytosol)
   Genes: PLPP3

5593. 1,2-diacyl-sn-glycerol 3-phosphate phosphohydrolase, EC 3.1.3.4
   H2O + phosphatidate-LD-PI pool => 1,2-diacylglycerol-LD-PI pool + Pi  (cytosol)
   Genes: PLPP4

5594. 1,2-diacyl-sn-glycerol 3-phosphate phosphohydrolase, EC 3.1.3.4
   H2O + phosphatidate-LD-PI pool => 1,2-diacylglycerol-LD-PI pool + Pi  (cytosol)
   Genes: LPIN2

5595. 1,2-diacyl-sn-glycerol 3-phosphate phosphohydrolase, EC 3.1.3.4
   H2O + phosphatidate-LD-PI pool => 1,2-diacylglycerol-LD-PI pool + Pi  (cytosol)
   Genes: PLPPR2

5596. 1,2-diacyl-sn-glycerol 3-phosphate phosphohydrolase, EC 3.1.3.4
   H2O + phosphatidate-LD-PI pool => 1,2-diacylglycerol-LD-PI pool + Pi  (cytosol)
   Genes: PLPPR4

5597. 1,2-diacyl-sn-glycerol 3-phosphate phosphohydrolase, EC 3.1.3.4
   H2O + phosphatidate-LD-PI pool => 1,2-diacylglycerol-LD-PI pool + Pi  (cytosol)
   Genes: PLPPR3

5598. 1,2-diacyl-sn-glycerol 3-phosphate phosphohydrolase, EC 3.1.3.4
   H2O + phosphatidate-LD-PI pool => 1,2-diacylglycerol-LD-PI pool + Pi  (cytosol)
   Genes: LPIN3

5599. 1,2-diacyl-sn-glycerol 3-phosphate phosphohydrolase, EC 3.1.3.4
   H2O + phosphatidate-LD-PI pool => 1,2-diacylglycerol-LD-PI pool + Pi  (cytosol)
   Genes: LPIN1

5600. 1,2-diacyl-sn-glycerol 3-phosphate phosphohydrolase, EC 3.1.3.4
   H2O + phosphatidate-LD-PI pool => 1,2-diacylglycerol-LD-PI pool + Pi  (cytosol)
   Genes: PLPP2

5601. 1,2-diacyl-sn-glycerol 3-phosphate phosphohydrolase, EC 3.1.3.4
   H2O + phosphatidate-LD-PI pool => 1,2-diacylglycerol-LD-PI pool + Pi  (cytosol)
   Genes: PLPP5

5602. acyl-CoA:1-acyl-sn-glycerol-3-phosphate 2-O-acyltransferase, EC 2.3.1.51
   1-acylglycerol-3P pool + acyl-CoA pool => CoA + phosphatidate-LD-PI pool  (cytosol)
   Genes: AGPAT4

5603. acyl-CoA:1-acyl-sn-glycerol-3-phosphate 2-O-acyltransferase, EC 2.3.1.51
   1-acylglycerol-3P pool + acyl-CoA pool => CoA + phosphatidate-LD-PI pool  (cytosol)
   Genes: MBOAT2

5604. acyl-CoA:1-acyl-sn-glycerol-3-phosphate 2-O-acyltransferase, EC 2.3.1.51
   1-acylglycerol-3P pool + acyl-CoA pool => CoA + phosphatidate-LD-PI pool  (cytosol)
   Genes: AGPAT5

5605. acyl-CoA:1-acyl-sn-glycerol-3-phosphate 2-O-acyltransferase, EC 2.3.1.51
   1-acylglycerol-3P pool + acyl-CoA pool => CoA + phosphatidate-LD-PI pool  (cytosol)
   Genes: AGPAT3

5606. acyl-CoA:1-acyl-sn-glycerol-3-phosphate 2-O-acyltransferase, EC 2.3.1.51
   1-acylglycerol-3P pool + acyl-CoA pool => CoA + phosphatidate-LD-PI pool  (cytosol)
   Genes: AGPAT2

5607. acyl-CoA:1-acyl-sn-glycerol-3-phosphate 2-O-acyltransferase, EC 2.3.1.51
   1-acylglycerol-3P pool + acyl-CoA pool => CoA + phosphatidate-LD-PI pool  (cytosol)
   Genes: MBOAT1

5608. acyl-CoA:1-acyl-sn-glycerol-3-phosphate 2-O-acyltransferase, EC 2.3.1.51
   1-acylglycerol-3P pool + acyl-CoA pool => CoA + phosphatidate-LD-PI pool  (cytosol)
   Genes: LCLAT1

5609. acyl-CoA:1-acyl-sn-glycerol-3-phosphate 2-O-acyltransferase, EC 2.3.1.51
   1-acylglycerol-3P pool + acyl-CoA pool => CoA + phosphatidate-LD-PI pool  (cytosol)
   Genes: AGPAT1

5610. acyl-CoA:1-acyl-sn-glycerol-3-phosphate 2-O-acyltransferase, EC 2.3.1.51
   1-acylglycerol-3P pool + acyl-CoA pool => CoA + phosphatidate-LD-SM pool  (cytosol)
   Genes: ABHD5

5611. 1,2-diacyl-sn-glycerol 3-phosphate phosphohydrolase, EC 3.1.3.4
   H2O + phosphatidate-LD-SM pool => 1,2-diacylglycerol-LD-SM pool + Pi  (cytosol)
   Genes: PLPP1

5612. 1,2-diacyl-sn-glycerol acylhydrolase, EC 3.1.1.3
   1,2-diacylglycerol-LD-SM pool + H2O => 1-acylglycerol-LD-SM pool + H+ + fatty acid pool  (cytosol)
   Genes: PNPLA4

5613. ATP:acylglycerol 3-phosphotransferase, EC 2.7.1.94
   1-acylglycerol-LD-SM pool + ATP => ADP + H+ + 1-acylglycerol-3P pool  (cytosol)
   Genes: AGK

5614. acyl-CoA:1-acyl-sn-glycerol-3-phosphate 2-O-acyltransferase, EC 2.3.1.51
   1-acylglycerol-3P pool + acyl-CoA pool => CoA + phosphatidate-LD-SM pool  (cytosol)
   Genes: AGPAT4

5615. 1,2-diacyl-sn-glycerol 3-phosphate phosphohydrolase, EC 3.1.3.4
   H2O + phosphatidate-LD-SM pool => 1,2-diacylglycerol-LD-SM pool + Pi  (cytosol)
   Genes: PLPP3

5616. 1,2-diacyl-sn-glycerol acylhydrolase, EC 3.1.1.3
   1,2-diacylglycerol-LD-SM pool + H2O => 1-acylglycerol-LD-SM pool + H+ + fatty acid pool  (cytosol)
   Genes: PNLIP

5617. 1-acylglycerol acylhydrolase, EC 3.1.1.23
   1-acylglycerol-LD-SM pool + H2O => glycerol + H+ + fatty acid pool  (cytosol)
   Genes: MGLL

5618. 1-acylglycerol acylhydrolase, EC 3.1.1.23
   1-acylglycerol-LD-SM pool + H2O => glycerol + H+ + fatty acid pool  (cytosol)
   Genes: ABHD12

5619. 1-acylglycerol acylhydrolase, EC 3.1.1.23
   1-acylglycerol-LD-SM pool + H2O => glycerol + H+ + fatty acid pool  (cytosol)
   Genes: ABHD6

5620. 1,2-diacyl-sn-glycerol acylhydrolase, EC 3.1.1.3
   1,2-diacylglycerol-LD-SM pool + H2O => 1-acylglycerol-LD-SM pool + H+ + fatty acid pool  (cytosol)
   Genes: PNPLA2

5621. 1,2-diacyl-sn-glycerol acylhydrolase, EC 3.1.1.3
   1,2-diacylglycerol-LD-SM pool + H2O => 1-acylglycerol-LD-SM pool + H+ + fatty acid pool  (cytosol)
   Genes: LIPF

5622. 1,2-diacyl-sn-glycerol acylhydrolase, EC 3.1.1.3
   1,2-diacylglycerol-LD-SM pool + H2O => 1-acylglycerol-LD-SM pool + H+ + fatty acid pool  (cytosol)
   Genes: PNLIPRP1

5623. 1,2-diacyl-sn-glycerol acylhydrolase, EC 3.1.1.3
   1,2-diacylglycerol-LD-SM pool + H2O => 1-acylglycerol-LD-SM pool + H+ + fatty acid pool  (cytosol)
   Genes: PNLIPRP3

5624. 1,2-diacyl-sn-glycerol acylhydrolase, EC 3.1.1.3
   1,2-diacylglycerol-LD-SM pool + H2O => 1-acylglycerol-LD-SM pool + H+ + fatty acid pool  (cytosol)
   Genes: PNLIPRP2

5625. 1,2-diacyl-sn-glycerol acylhydrolase, EC 3.1.1.3
   1,2-diacylglycerol-LD-SM pool + H2O => 1-acylglycerol-LD-SM pool + H+ + fatty acid pool  (cytosol)
   Genes: LIPE

5626. 1,2-diacyl-sn-glycerol acylhydrolase, EC 3.1.1.3
   1,2-diacylglycerol-LD-SM pool + H2O => 1-acylglycerol-LD-SM pool + H+ + fatty acid pool  (cytosol)
   Genes: PNPLA3

5627. 1,2-diacyl-sn-glycerol acylhydrolase, EC 3.1.1.3
   1,2-diacylglycerol-LD-SM pool + H2O => 1-acylglycerol-LD-SM pool + H+ + fatty acid pool  (cytosol)
   Genes: LIPG

5628. 1,2-diacyl-sn-glycerol acylhydrolase, EC 3.1.1.3
   1,2-diacylglycerol-LD-SM pool + H2O => 1-acylglycerol-LD-SM pool + H+ + fatty acid pool  (cytosol)
   Genes: AADAC

5629. 1,2-diacyl-sn-glycerol acylhydrolase, EC 3.1.1.3
   1,2-diacylglycerol-LD-SM pool + H2O => 1-acylglycerol-LD-SM pool + H+ + fatty acid pool  (cytosol)
   Genes: DAGLA

5630. 1,2-diacyl-sn-glycerol acylhydrolase, EC 3.1.1.3
   1,2-diacylglycerol-LD-SM pool + H2O => 1-acylglycerol-LD-SM pool + H+ + fatty acid pool  (cytosol)
   Genes: DAGLB

5631. 1,2-diacyl-sn-glycerol acylhydrolase, EC 3.1.1.3
   1,2-diacylglycerol-LD-SM pool + H2O => 1-acylglycerol-LD-SM pool + H+ + fatty acid pool  (cytosol)
   Genes: LIPC

5632. 1,2-diacyl-sn-glycerol acylhydrolase, EC 3.1.1.3
   1,2-diacylglycerol-LD-SM pool + H2O => 1-acylglycerol-LD-SM pool + H+ + fatty acid pool  (cytosol)
   Genes: CEL

5633. 1,2-diacyl-sn-glycerol 3-phosphate phosphohydrolase, EC 3.1.3.4
   H2O + phosphatidate-LD-SM pool => 1,2-diacylglycerol-LD-SM pool + Pi  (cytosol)
   Genes: PLPP4

5634. 1,2-diacyl-sn-glycerol 3-phosphate phosphohydrolase, EC 3.1.3.4
   H2O + phosphatidate-LD-SM pool => 1,2-diacylglycerol-LD-SM pool + Pi  (cytosol)
   Genes: LPIN2

5635. 1,2-diacyl-sn-glycerol 3-phosphate phosphohydrolase, EC 3.1.3.4
   H2O + phosphatidate-LD-SM pool => 1,2-diacylglycerol-LD-SM pool + Pi  (cytosol)
   Genes: PLPPR2

5636. 1,2-diacyl-sn-glycerol 3-phosphate phosphohydrolase, EC 3.1.3.4
   H2O + phosphatidate-LD-SM pool => 1,2-diacylglycerol-LD-SM pool + Pi  (cytosol)
   Genes: PLPPR4

5637. 1,2-diacyl-sn-glycerol 3-phosphate phosphohydrolase, EC 3.1.3.4
   H2O + phosphatidate-LD-SM pool => 1,2-diacylglycerol-LD-SM pool + Pi  (cytosol)
   Genes: PLPPR3

5638. 1,2-diacyl-sn-glycerol 3-phosphate phosphohydrolase, EC 3.1.3.4
   H2O + phosphatidate-LD-SM pool => 1,2-diacylglycerol-LD-SM pool + Pi  (cytosol)
   Genes: LPIN3

5639. 1,2-diacyl-sn-glycerol 3-phosphate phosphohydrolase, EC 3.1.3.4
   H2O + phosphatidate-LD-SM pool => 1,2-diacylglycerol-LD-SM pool + Pi  (cytosol)
   Genes: LPIN1

5640. 1,2-diacyl-sn-glycerol 3-phosphate phosphohydrolase, EC 3.1.3.4
   H2O + phosphatidate-LD-SM pool => 1,2-diacylglycerol-LD-SM pool + Pi  (cytosol)
   Genes: PLPP2

5641. 1,2-diacyl-sn-glycerol 3-phosphate phosphohydrolase, EC 3.1.3.4
   H2O + phosphatidate-LD-SM pool => 1,2-diacylglycerol-LD-SM pool + Pi  (cytosol)
   Genes: PLPP5

5642. acyl-CoA:1-acyl-sn-glycerol-3-phosphate 2-O-acyltransferase, EC 2.3.1.51
   1-acylglycerol-3P pool + acyl-CoA pool => CoA + phosphatidate-LD-SM pool  (cytosol)
   Genes: MBOAT2

5643. acyl-CoA:1-acyl-sn-glycerol-3-phosphate 2-O-acyltransferase, EC 2.3.1.51
   1-acylglycerol-3P pool + acyl-CoA pool => CoA + phosphatidate-LD-SM pool  (cytosol)
   Genes: AGPAT5

5644. acyl-CoA:1-acyl-sn-glycerol-3-phosphate 2-O-acyltransferase, EC 2.3.1.51
   1-acylglycerol-3P pool + acyl-CoA pool => CoA + phosphatidate-LD-SM pool  (cytosol)
   Genes: AGPAT3

5645. acyl-CoA:1-acyl-sn-glycerol-3-phosphate 2-O-acyltransferase, EC 2.3.1.51
   1-acylglycerol-3P pool + acyl-CoA pool => CoA + phosphatidate-LD-SM pool  (cytosol)
   Genes: AGPAT2

5646. acyl-CoA:1-acyl-sn-glycerol-3-phosphate 2-O-acyltransferase, EC 2.3.1.51
   1-acylglycerol-3P pool + acyl-CoA pool => CoA + phosphatidate-LD-SM pool  (cytosol)
   Genes: MBOAT1

5647. acyl-CoA:1-acyl-sn-glycerol-3-phosphate 2-O-acyltransferase, EC 2.3.1.51
   1-acylglycerol-3P pool + acyl-CoA pool => CoA + phosphatidate-LD-SM pool  (cytosol)
   Genes: LCLAT1

5648. acyl-CoA:1-acyl-sn-glycerol-3-phosphate 2-O-acyltransferase, EC 2.3.1.51
   1-acylglycerol-3P pool + acyl-CoA pool => CoA + phosphatidate-LD-SM pool  (cytosol)
   Genes: AGPAT1

5649. MAR07591, EC 1.1.1.2
   NADP+ + 1-acylglycerol-3P pool => acylglycerone-phosphate + H+ + NADPH  (cytosol)
   Genes: AKR1A1

5650. (reversible), EC 1.1.1.2
   acylglycerone-phosphate + H+ + NADPH => NADP+ + 1-acylglycerol-3P pool  (cytosol)
   Genes: AKR1A1

5651. 1-acylglycerol-3-phosphate pool formation and breakdown
   1-acylglycerol-3P pool => 0.0004 1-acylglycerol-3P-10,13,16,19-doco + 0.0004 1-acylglycerol-3P-10,13,16-docosa + 0.0004 1-acylglycerol-3P-10-heptade + 0.0004 1-acylglycerol-3P-11,14,17-eico + 0.0004 1-acylglycerol-3P-11,14-eicosa + 0.0004 1-acylglycerol-3P-11-docose + 0.0004 1-acylglycerol-3P-11-eico + 0.0004 1-acylglycerol-3P-12,15,18,21-tetra + 0.0004 1-acylglycerol-3P-13,16,19-doco + 0.0004 1-acylglycerol-3P-13,16-docosa + 0.0004 1-acylglycerol-3P-13-docose + 0.0004 1-acylglycerol-3P-13-eicose + 0.0004 1-acylglycerol-3P-13-octade + 0.0004 1-acylglycerol-3P-15-tetra + 0.0278 1-acylglycerol-3P-4,7,10,13,16,19-doco + 0.0038 1-acylglycerol-3P-4,7,10,13,16-docosa + 0.0116 1-acylglycerol-3P-5,8,11,14,17-eico + 0.0004 1-acylglycerol-3P-5,8,11-eico + 0.0004 1-acylglycerol-3P-5-tetrade + 0.0004 1-acylglycerol-3P-6,9,12,15,18,21-tetra + 0.0004 1-acylglycerol-3P-6,9,12,15,18-tetraco + 0.0025 1-acylglycerol-3P-6,9,12,15-octa + 0.0004 1-acylglycerol-3P-6,9-octa + 0.0059 1-acylglycerol-3P-7,10,13,16,19-docosa + 0.0014 1-acylglycerol-3P-7,10,13,16-docosa + 0.0004 1-acylglycerol-3P-7-hexade + 0.0004 1-acylglycerol-3P-7-octade + 0.0004 1-acylglycerol-3P-7-tetrade + 0.0115 1-acylglycerol-3P-8,11,14,17-eico + 0.0004 1-acylglycerol-3P-8,11-eico + 0.0004 1-acylglycerol-3P-9,12,15,18,21-tetra + 0.0004 1-acylglycerol-3P-9,12,15,18-tetraco + 0.0004 1-acylglycerol-3P-9-eicose + 0.0004 1-acylglycerol-3P-9-heptade + 0.0004 1-acylglycerol-3P-9-octade + 0.0004 1-acylglycerol-3P-9-tetrade + 0.1083 1-acylglycerol-3P-arach + 0.025 1-acylglycerol-3P-cis-vac + 0.0215 1-acylglycerol-3P-dihomo-gamma + 0.0004 1-acylglycerol-3P-docosa + 0.0004 1-acylglycerol-3P-eico + 0.0029 1-acylglycerol-3P-gamma-lin + 0.0004 1-acylglycerol-3P-heneico + 0.0004 1-acylglycerol-3P-heptade + 0.0004 1-acylglycerol-3P-hexacosa + 0.0004 1-acylglycerol-3P-hexecose + 0.0004 1-acylglycerol-3P-laur + 0.1915 1-acylglycerol-3P-lin + 0.0084 1-acylglycerol-3P-linolen + 0.0133 1-acylglycerol-3P-myrist + 0.0004 1-acylglycerol-3P-nanode + 0.1545 1-acylglycerol-3P-ol + 0.222 1-acylglycerol-3P-palm + 0.0219 1-acylglycerol-3P-palmn + 0.0004 1-acylglycerol-3P-pentade + 0.1498 1-acylglycerol-3P-stea + 0.0004 1-acylglycerol-3P-tetraco + 0.0004 1-acylglycerol-3P-trico + 0.0004 1-acylglycerol-3P-tridec  (cytosol)

5652. L-serine hydro-lyase (adding homocysteine, EC 4.2.1.22
   homocysteine + serine => H2O + L-cystathionine  (cytosol)
   Genes: CBS

5653. L-cystathionine cysteine-lyase (deaminating, EC 4.4.1.1
   H2O + L-cystathionine => 2-oxobutyrate + cysteine + H+ + NH3  (cytosol)
   Genes: CTH

5654. Metabolism (Formation/Degradation) of ArgCysGly (reversible)
   arginine + cysteine + glycine => 2 H2O + Arginyl-Cystinyl-Glycine  (cytosol)

5655. Metabolism (Formation/Degradation) of ArgCysGly
   2 H2O + Arginyl-Cystinyl-Glycine => arginine + cysteine + glycine  (cytosol)

5656. L-Arginine iminohydrolase, EC 3.5.3.6
   arginine + H2O => citrulline + H+ + NH3  (cytosol)

5657. L-arginine,NADPH:oxygen oxidoreductase (N-(omega)-hydroxyarginine-forming), EC 1.14.13.39
   arginine + H+ + NADPH + O2 => H2O + N-(omega)-hydroxyarginine + NADP+  (cytosol)
   Genes: NOS2

5658. N-(omega)-Hydroxyarginine,NADPH:oxygen oxidoreductase (nitric-oxide-forming), EC 1.14.13.39
   2 N-(omega)-hydroxyarginine + NADPH + 2 O2 => 2 citrulline + H+ + 2 H2O + NADP+ + 2 NO  (cytosol)
   Genes: NOS2

5659. N-(omega)-Hydroxyarginine,NADPH:oxygen oxidoreductase (nitric-oxide-forming), EC 1.14.13.39
   2 N-(omega)-hydroxyarginine + NADPH + 2 O2 => 2 citrulline + H+ + 2 H2O + NADP+ + 2 NO  (cytosol)
   Genes: NOS1

5660. N-(omega)-Hydroxyarginine,NADPH:oxygen oxidoreductase (nitric-oxide-forming), EC 1.14.13.39
   2 N-(omega)-hydroxyarginine + NADPH + 2 O2 => 2 citrulline + H+ + 2 H2O + NADP+ + 2 NO  (cytosol)
   Genes: NOS3

5661. L-arginine,NADPH:oxygen oxidoreductase (N-(omega)-hydroxyarginine-forming) (reversible), EC 1.14.13.39
   H2O + N-(omega)-hydroxyarginine + NADP+ => arginine + H+ + NADPH + O2  (cytosol)
   Genes: NOS2

5662. L-arginine,NADPH:oxygen oxidoreductase (N-(omega)-hydroxyarginine-forming), EC 1.14.13.39
   arginine + H+ + NADPH + O2 => H2O + N-(omega)-hydroxyarginine + NADP+  (cytosol)
   Genes: NOS1

5663. L-arginine,NADPH:oxygen oxidoreductase (N-(omega)-hydroxyarginine-forming) (reversible), EC 1.14.13.39
   H2O + N-(omega)-hydroxyarginine + NADP+ => arginine + H+ + NADPH + O2  (cytosol)
   Genes: NOS1

5664. L-arginine,NADPH:oxygen oxidoreductase (N-(omega)-hydroxyarginine-forming), EC 1.14.13.39
   arginine + H+ + NADPH + O2 => H2O + N-(omega)-hydroxyarginine + NADP+  (cytosol)
   Genes: NOS3

5665. L-arginine,NADPH:oxygen oxidoreductase (N-(omega)-hydroxyarginine-forming) (reversible), EC 1.14.13.39
   H2O + N-(omega)-hydroxyarginine + NADP+ => arginine + H+ + NADPH + O2  (cytosol)
   Genes: NOS3

5666. L-Arginine:glycine amidinotransferase, EC 2.1.4.1
   arginine + glycine => guanidinoacetate + ornithine  (cytosol)
   Genes: GATM

5667. L-Arginine:glycine amidinotransferase (reversible), EC 2.1.4.1
   guanidinoacetate + ornithine => arginine + glycine  (cytosol)
   Genes: GATM

5668. L-Arginine:tRNA(Arg) ligase (AMP-forming), EC 6.1.1.19
   arginine + ATP + tRNA(arg) => AMP + L-arginyl-tRNA(arg) + PPi  (cytosol)
   Genes: RARS1

5669. MAR05155
   372 ATP + 6 glycyl-tRNA(gly) + 373 H2O + 11 L-alanyl-tRNA(ala) + 9 L-arginyl-tRNA(arg) + L-asparaginyl-tRNA(asn) + 8 L-aspartyl-tRNA(asp) + 2 L-cysteinyl-tRNA(cys) + 7 L-glutaminyl-tRNA(gln) + 5 L-glutamyl-tRNA(glu) + L-histidyl-tRNA(his) + 4 L-isoleucyl-tRNA(ile) + 20 L-leucyl-tRNA(leu) + 4 L-lysyl-tRNA(lys) + 5 L-methionyl-tRNA(met) + 3 L-phenylalanyl-tRNA(phe) + 9 L-prolyl-tRNA(pro) + 8 L-seryl-tRNA(ser) + 6 L-threonyl-tRNA(thr) + 4 L-tyrosyl-tRNA(tyr) + 11 L-valyl-tRNA(val) => 372 ADP + apo-[ACP] + 496 H+ + 372 Pi + 11 tRNA(ala) + 9 tRNA(arg) + tRNA(asn) + 8 tRNA(asp) + 2 tRNA(cys) + 7 tRNA(gln) + 5 tRNA(glu) + 6 tRNA(gly) + tRNA(his) + 4 tRNA(ile) + 20 tRNA(leu) + 4 tRNA(lys) + 5 tRNA(met) + 3 tRNA(phe) + 9 tRNA(pro) + 8 tRNA(ser) + 6 tRNA(thr) + 4 tRNA(tyr) + 11 tRNA(val)  (cytosol)

5670. MAR05266
   apo-[ACP] + 123 ATP + 246 H2O => 123 ADP + 11 alanine + 9 arginine + asparagine + 8 aspartate + 2 cysteine + 5 glutamate + 7 glutamine + 6 glycine + 123 H+ + histidine + 4 isoleucine + 20 leucine + 4 lysine + 5 methionine + 3 phenylalanine + 123 Pi + 9 proline + 8 serine + 6 threonine + 4 tyrosine + 11 valine  (cytosol)

5671. Metabolism (Formation/Degradation) of AlaArgGly (reversible)
   alanine + arginine + glycine => 2 H2O + Alanyl-Arginyl-Glycine  (cytosol)

5672. Metabolism (Formation/Degradation) of AlaArgGly
   2 H2O + Alanyl-Arginyl-Glycine => alanine + arginine + glycine  (cytosol)

5673. Metabolism (Formation/Degradation) of AlaAsnLeu (reversible)
   alanine + asparagine + leucine => 2 H2O + Alanyl-Asparaginyl-Leucine  (cytosol)

5674. Metabolism (Formation/Degradation) of AlaAsnLeu
   2 H2O + Alanyl-Asparaginyl-Leucine => alanine + asparagine + leucine  (cytosol)

5675. Metabolism (Formation/Degradation) of AlaGlyLys (reversible)
   alanine + glycine + lysine => 2 H2O + Alanyl-Glycyl-Lysine  (cytosol)

5676. Metabolism (Formation/Degradation) of AlaGlyLys
   2 H2O + Alanyl-Glycyl-Lysine => alanine + glycine + lysine  (cytosol)

5677. Metabolism (Formation/Degradation) of AlaHisAla (reversible)
   2 alanine + histidine => 2 H2O + Alanyl-Histidyl-Alanine  (cytosol)

5678. Metabolism (Formation/Degradation) of AlaHisAla
   2 H2O + Alanyl-Histidyl-Alanine => 2 alanine + histidine  (cytosol)

5679. Metabolism (Formation/Degradation) of AlaLysThr (reversible)
   alanine + lysine + threonine => 2 H2O + Alanyl-Lysine-Threonine  (cytosol)

5680. Metabolism (Formation/Degradation) of AlaLysThr
   2 H2O + Alanyl-Lysine-Threonine => alanine + lysine + threonine  (cytosol)

5681. Metabolism (Formation/Degradation) of ArgAlaPhe (reversible)
   alanine + arginine + phenylalanine => 2 H2O + Arginyl-Alanine-Phenylalanine  (cytosol)

5682. Metabolism (Formation/Degradation) of ArgAlaPhe
   2 H2O + Arginyl-Alanine-Phenylalanine => alanine + arginine + phenylalanine  (cytosol)

5683. Metabolism (Formation/Degradation) of ArgAlaThr (reversible)
   alanine + arginine + threonine => 2 H2O + Arginyl-Alanyl-Threonine  (cytosol)

5684. Metabolism (Formation/Degradation) of ArgAlaThr
   2 H2O + Arginyl-Alanyl-Threonine => alanine + arginine + threonine  (cytosol)

5685. Metabolism (Formation/Degradation) of AspAlaArg (reversible)
   alanine + arginine + aspartate => 2 H2O + Asparaginyl-Alanyl-Arginine  (cytosol)

5686. Metabolism (Formation/Degradation) of AspAlaArg
   2 H2O + Asparaginyl-Alanyl-Arginine => alanine + arginine + aspartate  (cytosol)

5687. Metabolism (Formation/Degradation) of GluTrpAla (reversible)
   alanine + glutamate + tryptophan => 2 H2O + Glutamyl-Tryptophanyl-Alanine  (cytosol)

5688. Metabolism (Formation/Degradation) of GluTrpAla
   2 H2O + Glutamyl-Tryptophanyl-Alanine => alanine + glutamate + tryptophan  (cytosol)

5689. Metabolism (Formation/Degradation) of HisGlnAla (reversible)
   alanine + glutamine + histidine => 2 H2O + Histidyl-Glutaminyl-Alanine  (cytosol)

5690. Metabolism (Formation/Degradation) of HisGlnAla
   2 H2O + Histidyl-Glutaminyl-Alanine => alanine + glutamine + histidine  (cytosol)

5691. Metabolism (Formation/Degradation) of HisLysAla (reversible)
   alanine + histidine + lysine => 2 H2O + Histidyl-Lysyl-Alanine  (cytosol)

5692. Metabolism (Formation/Degradation) of HisLysAla
   2 H2O + Histidyl-Lysyl-Alanine => alanine + histidine + lysine  (cytosol)

5693. Metabolism (Formation/Degradation) of LeuAlaArg (reversible)
   alanine + arginine + leucine => 2 H2O + Leucyl-Alanyl-Arginine  (cytosol)

5694. Metabolism (Formation/Degradation) of LeuAlaArg
   2 H2O + Leucyl-Alanyl-Arginine => alanine + arginine + leucine  (cytosol)

5695. Metabolism (Formation/Degradation) of PheLysAla (reversible)
   alanine + lysine + phenylalanine => 2 H2O + Phenylalanyl-Lysyl-Alanine  (cytosol)

5696. Metabolism (Formation/Degradation) of PheLysAla
   2 H2O + Phenylalanyl-Lysyl-Alanine => alanine + lysine + phenylalanine  (cytosol)

5697. Metabolism (Formation/Degradation) of SerArgAla (reversible)
   alanine + arginine + serine => 2 H2O + Seryl-Arginyl-Alanine  (cytosol)

5698. Metabolism (Formation/Degradation) of SerArgAla
   2 H2O + Seryl-Arginyl-Alanine => alanine + arginine + serine  (cytosol)

5699. Metabolism (Formation/Degradation) of TrpAlaPro (reversible)
   alanine + proline + tryptophan => 2 H2O + Tryptophanyl-Alanyl-Proline  (cytosol)

5700. Metabolism (Formation/Degradation) of TrpAlaPro
   2 H2O + Tryptophanyl-Alanyl-Proline => alanine + proline + tryptophan  (cytosol)

5701. Metabolism (Formation/Degradation) of TrpArgAla (reversible)
   alanine + arginine + tryptophan => 2 H2O + Tryptophanyl-Arginyl-Alanine  (cytosol)

5702. Metabolism (Formation/Degradation) of TrpArgAla
   2 H2O + Tryptophanyl-Arginyl-Alanine => alanine + arginine + tryptophan  (cytosol)

5703. Metabolism (Formation/Degradation) of TyrAla (reversible)
   alanine + tyrosine => H2O + Tyrosyl-Alanine  (cytosol)

5704. Metabolism (Formation/Degradation) of TyrAla
   H2O + Tyrosyl-Alanine => alanine + tyrosine  (cytosol)

5705. Metabolism (Formation/Degradation) of TyrAlaPhe (reversible)
   alanine + phenylalanine + tyrosine => 2 H2O + Tyrosyl-Alaninyl-Phenylalanine  (cytosol)

5706. Metabolism (Formation/Degradation) of TyrAlaPhe
   2 H2O + Tyrosyl-Alaninyl-Phenylalanine => alanine + phenylalanine + tyrosine  (cytosol)

5707. PROTEIN_BS
   0.6 alanine + 0.377 arginine + 0.2881 asparagine + 0.359 aspartate + 0.145 cysteine + 0.386 glutamate + 0.322 glutamine + 0.538 glycine + 0.143 histidine + 0.324 isoleucine + 0.564 leucine + 0.57 lysine + 0.138 methionine + 0.219 phenylalanine + 0.313 proline + 0.43 serine + 0.386 threonine + 0.044 tryptophan + 0.182 tyrosine + 0.416 valine => [protein]  (cytosol)

5708. MAR06974
   [protein] + lysine => [protein]-L-lysine + H2O  (cytosol)

5709. MAR06975_EXP_1, EC 2.1.1.43
   [protein]-L-lysine + SAM => [protein]-N6-methyl-L-lysine + H+ + SAH  (cytosol)
   Genes: KMT2C and KMT2B

5710. S-adenosyl-L-methionine:cytochrome-c-L-lysine N6-methyltransferase, EC 2.1.1.43
   [protein]-N6-methyl-L-lysine + SAM => [protein]-N6,N6-dimethyl-L-lysine + H+ + SAH  (cytosol)
   Genes: KMT2C and KMT2B

5711. S-adenosyl-L-methionine:cytochrome-c-L-lysine N6-methyltransferase, EC 2.1.1.43
   [protein]-N6,N6-dimethyl-L-lysine + SAM => [protein]-N6,N6,N6-trimethyl-L-lysine + H+ + SAH  (cytosol)
   Genes: KMT2C and KMT2B

5712. MAR06978, EC 3.4.21.89, 3.4.-.-
   [protein]-N6,N6,N6-trimethyl-L-lysine + H2O => [protein] + H+ + N6,N6,N6-trimethyl-L-lysine  (cytosol)
   Genes: SPCS1 and SPCS2 and SPCS3 and SEC11A and SEC11C

5713. MAR07197
   [protein] + serine => [protein]-L-serine + H2O  (cytosol)

5714. dolichyl-beta-D-mannosyl-phosphate:protein-serine O-D-mannosyltransferase (reversible), EC 2.4.1.109
   [protein]-L-serine + dolichyl-phosphate-D-mannose => dolichyl-phosphate + H+ + O-D-mannosylprotein  (cytosol)
   Genes: POMT1

5715. GDPmannose:dolichyl-phosphate O-beta-D-mannosyltransferase, EC 2.4.1.83
   dolichyl-phosphate + GDP-mannose => dolichyl-phosphate-D-mannose + GDP  (cytosol)
   Genes: ALG12

5716. dolichyl-beta-D-mannosyl-phosphate:protein-serine O-D-mannosyltransferase, EC 2.4.1.109
   dolichyl-phosphate + H+ + O-D-mannosylprotein => [protein]-L-serine + dolichyl-phosphate-D-mannose  (cytosol)
   Genes: POMT2

5717. dolichyl-beta-D-mannosyl-phosphate:protein-serine O-D-mannosyltransferase, EC 2.4.1.109
   dolichyl-phosphate + H+ + O-D-mannosylprotein => [protein]-L-serine + dolichyl-phosphate-D-mannose  (cytosol)
   Genes: POMT1

5718. MAR07282
   [protein] + asparagine => [protein]-L-asparagine + H2O  (cytosol)

5719. MAR07616
   [protein] + tyrosine => [protein]-L-tyrosine + H2O  (cytosol)

5720. MAR07621
   [protein] + arginine => [protein]-L-arginine + H2O  (cytosol)

5721. Protein arginine iminohydrolase, EC 3.5.3.15
   [protein]-L-arginine + H2O => [protein]-L-citrulline + NH4+  (cytosol)
   Genes: PADI2

5722. MAR09735
   [protein]-L-citrulline + H2O => [protein] + citrulline  (cytosol)

5723. L-arginyl-tRNA(Arg):protein arginyltransferase (reversible), EC 2.3.2.8
   [protein] + L-arginyl-tRNA(arg) => H+ + L-arginyl-protein + tRNA(arg)  (cytosol)
   Genes: ATE1

5724. L-arginyl-tRNA(Arg):protein arginyltransferase, EC 2.3.2.8
   H+ + L-arginyl-protein + tRNA(arg) => [protein] + L-arginyl-tRNA(arg)  (cytosol)
   Genes: ATE1

5725. MAR05156
   261 ATP + 3 glycyl-tRNA(gly) + 262 H2O + 3 L-alanyl-tRNA(ala) + L-arginyl-tRNA(arg) + L-asparaginyl-tRNA(asn) + 13 L-aspartyl-tRNA(asp) + L-cysteinyl-tRNA(cys) + 3 L-glutaminyl-tRNA(gln) + 9 L-glutamyl-tRNA(glu) + L-histidyl-tRNA(his) + 8 L-isoleucyl-tRNA(ile) + 10 L-leucyl-tRNA(leu) + 7 L-lysyl-tRNA(lys) + 5 L-methionyl-tRNA(met) + 3 L-phenylalanyl-tRNA(phe) + 5 L-prolyl-tRNA(pro) + 3 L-seryl-tRNA(ser) + L-threonyl-tRNA(thr) + 4 L-tyrosyl-tRNA(tyr) + 6 L-valyl-tRNA(val) => 261 ADP + 334 H+ + mitoApo-[ACP] + 261 Pi + 3 tRNA(ala) + tRNA(arg) + tRNA(asn) + 13 tRNA(asp) + tRNA(cys) + 3 tRNA(gln) + 9 tRNA(glu) + 3 tRNA(gly) + tRNA(his) + 8 tRNA(ile) + 10 tRNA(leu) + 7 tRNA(lys) + 5 tRNA(met) + 3 tRNA(phe) + 5 tRNA(pro) + 3 tRNA(ser) + tRNA(thr) + 4 tRNA(tyr) + 6 tRNA(val)  (cytosol)

5726. L-Asparagine:tRNA(Asn) ligase (AMP-forming), EC 6.1.1.22
   asparagine + ATP + tRNA(asn) => AMP + L-asparaginyl-tRNA(asn) + PPi  (cytosol)
   Genes: NARS1

5727. MAR05157
   249 ATP + 3 glycyl-tRNA(gly) + 250 H2O + 5 L-alanyl-tRNA(ala) + 4 L-arginyl-tRNA(arg) + L-asparaginyl-tRNA(asn) + 4 L-aspartyl-tRNA(asp) + 3 L-glutaminyl-tRNA(gln) + 8 L-glutamyl-tRNA(glu) + 4 L-isoleucyl-tRNA(ile) + 12 L-leucyl-tRNA(leu) + 9 L-lysyl-tRNA(lys) + 2 L-methionyl-tRNA(met) + 4 L-phenylalanyl-tRNA(phe) + 4 L-prolyl-tRNA(pro) + 9 L-seryl-tRNA(ser) + 3 L-threonyl-tRNA(thr) + L-tryptophanyl-tRNA(trp) + 7 L-valyl-tRNA(val) => 249 ADP + apoC1 + 333 H+ + 249 Pi + 5 tRNA(ala) + 4 tRNA(arg) + tRNA(asn) + 4 tRNA(asp) + 3 tRNA(gln) + 8 tRNA(glu) + 3 tRNA(gly) + 4 tRNA(ile) + 12 tRNA(leu) + 9 tRNA(lys) + 2 tRNA(met) + 4 tRNA(phe) + 4 tRNA(pro) + 9 tRNA(ser) + 3 tRNA(thr) + tRNA(trp) + 7 tRNA(val)  (cytosol)
   Genes: APOC1

5728. MAR05268
   apoC1 + 82 ATP + 164 H2O => 82 ADP + 5 alanine + 4 arginine + asparagine + 4 aspartate + 8 glutamate + 3 glutamine + 3 glycine + 81 H+ + 4 isoleucine + 12 leucine + 9 lysine + 2 methionine + 4 phenylalanine + 82 Pi + 4 proline + 9 serine + 3 threonine + tryptophan + 7 valine  (cytosol)

5729. Metabolism (Formation/Degradation) of ArgAlaAla
   arginine + D-alanyl-D-alanine => H2O + Arginyl-Alanyl-Alanine  (cytosol)

5730. Metabolism (Formation/Degradation) of ArgAlaAla (reversible)
   H2O + Arginyl-Alanyl-Alanine => arginine + D-alanyl-D-alanine  (cytosol)

5731. Metabolism (Formation/Degradation) of ArgArg (reversible)
   2 arginine => H2O + Arginyl-Arginine  (cytosol)

5732. Metabolism (Formation/Degradation) of ArgArg
   H2O + Arginyl-Arginine => 2 arginine  (cytosol)

5733. Metabolism (Formation/Degradation) of ArgArgLys (reversible)
   2 arginine + lysine => 2 H2O + Arginyl-Arginyl-Lysine  (cytosol)

5734. Metabolism (Formation/Degradation) of ArgArgLys
   2 H2O + Arginyl-Arginyl-Lysine => 2 arginine + lysine  (cytosol)

5735. Metabolism (Formation/Degradation) of ArgArgMet (reversible)
   2 arginine + methionine => 2 H2O + Arginyl-Arginyl-Metheonine  (cytosol)

5736. Metabolism (Formation/Degradation) of ArgArgMet
   2 H2O + Arginyl-Arginyl-Metheonine => 2 arginine + methionine  (cytosol)

5737. Metabolism (Formation/Degradation) of ArgCysSer (reversible)
   arginine + cysteine + serine => 2 H2O + Arginyl-Cystinyl-Serine  (cytosol)

5738. Metabolism (Formation/Degradation) of ArgCysSer
   2 H2O + Arginyl-Cystinyl-Serine => arginine + cysteine + serine  (cytosol)

5739. Metabolism (Formation/Degradation) of ArgGluGlu (reversible)
   arginine + 2 glutamate => 2 H2O + Arginyl-Glutamyl-Glutamate  (cytosol)

5740. Metabolism (Formation/Degradation) of ArgGluGlu
   2 H2O + Arginyl-Glutamyl-Glutamate => arginine + 2 glutamate  (cytosol)

5741. Metabolism (Formation/Degradation) of ArgGluPro (reversible)
   arginine + glutamate + proline => 2 H2O + Arginyl-Glutamyl-Proline  (cytosol)

5742. Metabolism (Formation/Degradation) of ArgGluPro
   2 H2O + Arginyl-Glutamyl-Proline => arginine + glutamate + proline  (cytosol)

5743. Metabolism (Formation/Degradation) of ArgGlyGly
   arginine + Glycyl-Glycine => H2O + Arginyl-Glycyl-Glycine  (cytosol)

5744. Metabolism (Formation/Degradation) of ArgGlyGly (reversible)
   H2O + Arginyl-Glycyl-Glycine => arginine + Glycyl-Glycine  (cytosol)

5745. Metabolism (Formation/Degradation) of ArgHisThr (reversible)
   arginine + histidine + threonine => 2 H2O + Arginyl-Histidyl-Threonine  (cytosol)

5746. Metabolism (Formation/Degradation) of ArgHisThr
   2 H2O + Arginyl-Histidyl-Threonine => arginine + histidine + threonine  (cytosol)

5747. Metabolism (Formation/Degradation) of ArgLeuPhe (reversible)
   arginine + leucine + phenylalanine => 2 H2O + Arginyl-Leucyl-Phenylalanine  (cytosol)

5748. Metabolism (Formation/Degradation) of ArgLeuPhe
   2 H2O + Arginyl-Leucyl-Phenylalanine => arginine + leucine + phenylalanine  (cytosol)

5749. Metabolism (Formation/Degradation) of ArgLysAsp (reversible)
   arginine + aspartate + lysine => 2 H2O + Arginyl-Lysyl-Aspartate  (cytosol)

5750. Metabolism (Formation/Degradation) of ArgLysAsp
   2 H2O + Arginyl-Lysyl-Aspartate => arginine + aspartate + lysine  (cytosol)

5751. Metabolism (Formation/Degradation) of ArgPheArg (reversible)
   2 arginine + phenylalanine => 2 H2O + Arginyl-Phenylalanine-Arginine  (cytosol)

5752. Metabolism (Formation/Degradation) of ArgPheArg
   2 H2O + Arginyl-Phenylalanine-Arginine => 2 arginine + phenylalanine  (cytosol)

5753. Metabolism (Formation/Degradation) of ArgProMet (reversible)
   arginine + methionine + proline => 2 H2O + Arginyl-Prolyl-Methionine  (cytosol)

5754. Metabolism (Formation/Degradation) of ArgProMet
   2 H2O + Arginyl-Prolyl-Methionine => arginine + methionine + proline  (cytosol)

5755. Metabolism (Formation/Degradation) of ArgProThr (reversible)
   arginine + proline + threonine => 2 H2O + Arginyl-Prolyl-Threonine  (cytosol)

5756. Metabolism (Formation/Degradation) of ArgProThr
   2 H2O + Arginyl-Prolyl-Threonine => arginine + proline + threonine  (cytosol)

5757. Metabolism (Formation/Degradation) of ArgSerSer (reversible)
   arginine + 2 serine => 2 H2O + Arginyl-Seryl-Serine  (cytosol)

5758. Metabolism (Formation/Degradation) of ArgSerSer
   2 H2O + Arginyl-Seryl-Serine => arginine + 2 serine  (cytosol)

5759. Metabolism (Formation/Degradation) of ArgTyrVal (reversible)
   arginine + tyrosine + valine => 2 H2O + Arginyl-Tyrosyl-Valine  (cytosol)

5760. Metabolism (Formation/Degradation) of ArgTyrVal
   2 H2O + Arginyl-Tyrosyl-Valine => arginine + tyrosine + valine  (cytosol)

5761. Metabolism (Formation/Degradation) of ArgValCys (reversible)
   arginine + cysteine + valine => 2 H2O + Arginyl-Valyl-Cysteine  (cytosol)

5762. Metabolism (Formation/Degradation) of ArgValCys
   2 H2O + Arginyl-Valyl-Cysteine => arginine + cysteine + valine  (cytosol)

5763. Metabolism (Formation/Degradation) of ArgValTrp (reversible)
   arginine + tryptophan + valine => 2 H2O + Arginyl-Valyl-Tryptophan  (cytosol)

5764. Metabolism (Formation/Degradation) of ArgValTrp
   2 H2O + Arginyl-Valyl-Tryptophan => arginine + tryptophan + valine  (cytosol)

5765. Metabolism (Formation/Degradation) of AsnAsnArg (reversible)
   arginine + 2 asparagine => 2 H2O + Asparaginyl-Asparaginyl-Arginine  (cytosol)

5766. Metabolism (Formation/Degradation) of AsnAsnArg
   2 H2O + Asparaginyl-Asparaginyl-Arginine => arginine + 2 asparagine  (cytosol)

5767. Metabolism (Formation/Degradation) of GluArgLeu (reversible)
   arginine + glutamate + leucine => 2 H2O + Glutaminyl-Arginyl-Leucine  (cytosol)

5768. Metabolism (Formation/Degradation) of GluArgLeu
   2 H2O + Glutaminyl-Arginyl-Leucine => arginine + glutamate + leucine  (cytosol)

5769. Metabolism (Formation/Degradation) of HisArgCys (reversible)
   arginine + cysteine + histidine => 2 H2O + Histidyl-Arginyl-Cysteine  (cytosol)

5770. Metabolism (Formation/Degradation) of HisArgCys
   2 H2O + Histidyl-Arginyl-Cysteine => arginine + cysteine + histidine  (cytosol)